# Cardiolipin Biosynthesis CL(13:0/14:0/23:0/24:0) (SMP0666349)

Organism: Rattus norvegicus
Category: Metabolite Pathway / Metabolic
Propagated by homology from SMP0225661

## Summary
Cardiolipin (CL) is an important component of the inner mitochondrial membrane where it constitutes about 20% of the total lipid composition. It is essential for the optimal function of numerous enzymes that are involved in mitochondrial energy metabolism (Wikipedia). Cardiolipin biosynthesis occurs mainly in the mitochondria, but there also exists an alternative synthesis route for CDP-diacylglycerol that takes place in the endoplasmic reticulum. This second route may supplement this pathway. All membrane-localized enzymes are coloured dark green in the image. First, dihydroxyacetone phosphate (or glycerone phosphate) from glycolysis is used by the cytosolic enzyme glycerol-3-phosphate dehydrogenase [NAD(+)] to synthesize sn-glycerol 3-phosphate. Second, the mitochondrial outer membrane enzyme glycerol-3-phosphate acyltransferase esterifies an acyl-group to the sn-1 position of sn-glycerol 3-phosphate to form 1-acyl-sn-glycerol 3-phosphate (lysophosphatidic acid or LPA). Third, the enzyme 1-acyl-sn-glycerol-3-phosphate acyltransferase converts LPA into phosphatidic acid (PA or 1,2-diacyl-sn-glycerol 3-phosphate) by esterifying an acyl-group to the sn-2 position of the glycerol backbone. PA is then transferred to the inner mitochondrial membrane to continue cardiolipin synthesis. Fourth, magnesium-dependent phosphatidate cytidylyltransferase catalyzes the conversion of PA into CDP-diacylglycerol. Fifth, CDP-diacylglycerol--glycerol-3-phosphate 3-phosphatidyltransferase synthesizes phosphatidylglycerophosphate (PGP). Sixth, phosphatidylglycerophosphatase and protein-tyrosine phosphatase dephosphorylates PGP to form phosphatidylglycerol (PG). Last, cardiolipin synthase catalyzes the synthesis of cardiolipin by transferring a phosphatidyl group from a second CDP-diacylglycerol to PG. It requires a divalent metal cation cofactor.

## References
PMID 15057822, PMID 22673903, PMID 15489334, PMID 15632090